A KEGG organism pathway
Organism: Acinetobacter baumannii AbH12O-A2 (Prokaryotes > Bacteria > other Gammaproteobacteria > Acinetobacter)
The steps and any description are KEGG's general ones. This genome's genes are matched to them by orthology.

[Reaction sequence 1]
Step 1: Oxaloacetate => Phosphoenolpyruvate. GTP + Oxaloacetate <=> GDP + Phosphoenolpyruvate + CO2 (R00431, EC 4.1.1.32). Catalysed by phosphoenolpyruvate carboxykinase (GTP): LX00_14335. Alternatively: ITP + Oxaloacetate <=> IDP + Phosphoenolpyruvate + CO2 (R00726, EC 4.1.1.32). Catalysed by phosphoenolpyruvate carboxykinase (GTP): LX00_14335.
Step 2: Phosphoenolpyruvate <=> 2-Phospho-D-glycerate. 2-Phospho-D-glycerate <=> Phosphoenolpyruvate + H2O (R00658, EC 4.2.1.11). Catalysed by enolase 1/2/3: eno (LX00_10155).
Step 3: 2-Phospho-D-glycerate <=> 3-Phospho-D-glycerate (R01518, EC 5.4.2.12). Catalysed by 2,3-bisphosphoglycerate-independent phosphoglycerate mutase: LX00_01255.
Step 4: 3-Phospho-D-glycerate <=> 3-Phospho-D-glyceroyl phosphate. ATP + 3-Phospho-D-glycerate <=> ADP + 3-Phospho-D-glyceroyl phosphate (R01512, EC 2.7.2.3). Catalysed by phosphoglycerate kinase: LX00_07895.
Step 5: 3-Phospho-D-glyceroyl phosphate <=> D-Glyceraldehyde 3-phosphate. D-Glyceraldehyde 3-phosphate + Orthophosphate + NAD+ <=> 3-Phospho-D-glyceroyl phosphate + NADH + H+ (R01061, EC 1.2.1.12). Catalysed by glyceraldehyde 3-phosphate dehydrogenase (phosphorylating): LX00_13635, LX00_05665.
Step 6: D-Glyceraldehyde 3-phosphate <=> Glycerone phosphate (R01015, EC 5.3.1.1). Catalysed by triosephosphate isomerase (TIM): LX00_01740.
Step 7: Glycerone phosphate + D-Glyceraldehyde 3-phosphate <=> D-Fructose 1,6-bisphosphate. D-Fructose 1,6-bisphosphate <=> Glycerone phosphate + D-Glyceraldehyde 3-phosphate (R01068, EC 4.1.2.13). Catalysed by fructose-bisphosphate aldolase, class II: LX00_07905.
Step 8: D-Fructose 1,6-bisphosphate => D-Fructose 6-phosphate. D-Fructose 1,6-bisphosphate + H2O <=> D-Fructose 6-phosphate + Orthophosphate (R00762, EC 3.1.3.11). Catalysed by fructose-1,6-bisphosphatase I: LX00_13935.

[Reaction sequence 2]
Step 1: Pyruvate + Thiamin diphosphate => 2-(alpha-Hydroxyethyl)thiamine diphosphate. Pyruvate + Thiamin diphosphate <=> 2-(alpha-Hydroxyethyl)thiamine diphosphate + CO2 (R00014, EC 1.2.4.1). Catalysed by pyruvate dehydrogenase E1 component: aceE (LX00_17985).
Step 2: 2-(alpha-Hydroxyethyl)thiamine diphosphate + Enzyme N6-(lipoyl)lysine <=> [Dihydrolipoyllysine-residue acetyltransferase] S-acetyldihydrolipoyllysine + Thiamin diphosphate (R03270, EC 1.2.4.1). Catalysed by pyruvate dehydrogenase E1 component: aceE.
Step 3: [Dihydrolipoyllysine-residue acetyltransferase] S-acetyldihydrolipoyllysine <=> Acetyl-CoA + Enzyme N6-(dihydrolipoyl)lysine. Acetyl-CoA + Enzyme N6-(dihydrolipoyl)lysine <=> CoA + [Dihydrolipoyllysine-residue acetyltransferase] S-acetyldihydrolipoyllysine (R02569, EC 2.3.1.12). Catalysed by pyruvate dehydrogenase E2 component (dihydrolipoyllysine-residue acetyltransferase): LX00_17980, LX00_08640.
  Alternative to steps 1-3: Pyruvate => Acetyl-CoA. Pyruvate + CoA + NAD+ <=> Acetyl-CoA + CO2 + NADH + H+ (R00209, EC 1.2.1.104). Catalysed by pyruvate dehydrogenase E1 component: aceE; dihydrolipoyl dehydrogenase: LX00_14515, LX00_16000, LX00_08645; pyruvate dehydrogenase E2 component (dihydrolipoyllysine-residue acetyltransferase): LX00_17980, LX00_08640.
Step 4: Enzyme N6-(dihydrolipoyl)lysine <=> Enzyme N6-(lipoyl)lysine. Enzyme N6-(dihydrolipoyl)lysine + NAD+ <=> Enzyme N6-(lipoyl)lysine + NADH + H+ (R07618, EC 1.8.1.4). Catalysed by dihydrolipoyl dehydrogenase: LX00_14515, LX00_16000, LX00_08645.

[Further reactions]
  alpha-D-Glucose 6-phosphate <=> D-Fructose 6-phosphate (R13199, EC 5.3.1.9). Catalysed by glucose-6-phosphate isomerase: LX00_00530.
  alpha-D-Glucose <=> beta-D-Glucose (R01602, EC 5.1.3.3). Catalysed by aldose 1-epimerase: LX00_04850.
  alpha-D-Glucose 6-phosphate <=> beta-D-Glucose 6-phosphate (R02739, EC 5.3.1.9). Catalysed by glucose-6-phosphate isomerase: LX00_00530.
  alpha-D-Glucose 6-phosphate <=> beta-D-Fructose 6-phosphate (R02740, EC 5.3.1.9). Catalysed by glucose-6-phosphate isomerase: LX00_00530.
  D-Glyceraldehyde 3-phosphate => 3-Phospho-D-glycerate. D-Glyceraldehyde 3-phosphate + NADP+ + H2O <=> 3-Phospho-D-glycerate + NADPH + H+ (R01058, EC 1.2.1.9). Catalysed by glyceraldehyde-3-phosphate dehydrogenase (NADP+): LX00_02535.
  Pyruvate <=> Phosphoenolpyruvate. ATP + Pyruvate + H2O <=> AMP + Phosphoenolpyruvate + Orthophosphate (R00199, EC 2.7.9.2). Catalysed by pyruvate, water dikinase: LX00_11695.
  Acetate => Acetyl-CoA. ATP + Acetate + CoA <=> AMP + Diphosphate + Acetyl-CoA (R00235, EC 6.2.1.1). Catalysed by acetyl-CoA synthetase: LX00_11610, LX00_17890, LX00_00690.
  Acetaldehyde <=> Acetate. Acetaldehyde + NADP+ + H2O <=> Acetate + NADPH + H+ (R00711, EC 1.2.1.-). Catalysed by aldehyde dehydrogenase: LX00_11385.
  Ethanol <=> Acetaldehyde. Ethanol + NADP+ <=> Acetaldehyde + NADPH + H+ (R00746, EC 1.1.1.2). Catalysed by alcohol/geraniol dehydrogenase (NADP+): LX00_18530; alcohol dehydrogenase (NADP+): LX00_09640.
  Ethanol <=> Acetaldehyde. Ethanol + NAD+ <=> Acetaldehyde + NADH + H+ (R00754, EC 1.1.1.1). Catalysed by alcohol dehydrogenase: LX00_11120, LX00_14600; S-(hydroxymethyl)glutathione dehydrogenase / alcohol dehydrogenase: LX00_09040; alcohol dehydrogenase: LX00_11370.
  D-Glucose 1-phosphate <=> alpha-D-Glucose 6-phosphate (R00959, EC 5.4.2.2). Catalysed by phosphomannomutase / phosphoglucomutase: LX00_04425.

Name of this pathway: Glycolysis / Gluconeogenesis - Acinetobacter baumannii AbH12O-A2
KEGG pathway abk00010
Class: Metabolism > Carbohydrate metabolism

[Modules complete in this genome]
  Gluconeogenesis, oxaloacetate => fructose-6P (M00003)
  Pyruvate oxidation, pyruvate => acetyl-CoA (M00307)
